Arginine and proline metabolism in an organism or community that the file does not name
Subsystem of lane121s003965_shovill (franciscozorrilla/soil_auxo), a genome-scale metabolic model of an organism or community that the file does not name. It holds 30 reactions and 39 genes.
The model file names no subsystems; reactions are grouped by the subsystem or pathway that their identifiers have in BiGG, VMH, KEGG or MetaCyc, so a group may be only a fragment of its pathway.

1. Acetylornithine transaminase, EC 2.6.1.11
   N2-Acetyl-L-ornithine + 2-Oxoglutarate <=> N-Acetyl-L-glutamate 5-semialdehyde + L-Glutamate  (cytosol)
   Genes: contig00001_251 or contig00003_430
   Rhea 18049, 18050; KEGG R02283; MetaNetX MNXR95388

2. N-acetyl-g-glutamyl-phosphate reductase, EC 1.2.1.38
   N-Acetyl-L-glutamate 5-semialdehyde + NADP+ + Phosphate <=> N-Acetyl-L-glutamyl 5-phosphate + H+ + NADPH  (cytosol)
   Genes: contig00003_433
   Rhea 21588, 21589; KEGG R03443; MetaNetX MNXR95530

3. N-acetylglutamate synthase, EC 2.3.1.1
   Acetyl-CoA + L-Glutamate => N-Acetyl-L-glutamate + CoA + H+  (cytosol)
   Genes: contig00003_432 or contig00010_63
   Rhea 24292, 24293; KEGG R00259; MetaNetX MNXR95259

4. Acetylglutamate kinase, EC 2.7.2.8
   N-Acetyl-L-glutamate + ATP => N-Acetyl-L-glutamyl 5-phosphate + ADP  (cytosol)
   Genes: contig00003_431
   Rhea 14629, 14630; KEGG R02649; MetaNetX MNXR95256

5. Glutamate 5-kinase, EC 2.7.2.11
   ATP + L-Glutamate => ADP + L-Glutamate 5-phosphate  (cytosol)
   Genes: contig00001_274
   Rhea 14877, 14878; KEGG R00239; MetaNetX MNXR100277

6. Glutamate-5-semialdehyde dehydrogenase, EC 1.2.1.41
   L-Glutamate 5-phosphate + H+ + NADPH => L-Glutamate 5-semialdehyde + NADP+ + Phosphate  (cytosol)
   Genes: contig00001_275
   Rhea 19541, 19542; KEGG R03313; MetaNetX MNXR99896

7. L-glutamate 5-semialdehyde dehydratase (spontaneous)
   L-Glutamate 5-semialdehyde => 1-Pyrroline-5-carboxylate + H2O + H+  (cytosol)
   Genes: none (spontaneous)
   Rhea 28234, 28235; KEGG R03314; MetaNetX MNXR99897

8. 1-pyrroline-5-carboxylate dehydrogenase, EC 1.2.1.88, 1.5.1.12
   1-Pyrroline-5-carboxylate + 2 H2O + NAD+ => L-Glutamate + H+ + NADH  (cytosol)
   Genes: contig00009_6
   Rhea 16417, 16418; KEGG R00707; MetaNetX MNXR102301

9. Ornithine transaminase, EC 2.6.1.13
   2-Oxoglutarate + Ornithine <=> L-Glutamate 5-semialdehyde + L-Glutamate  (cytosol)
   Genes: contig00001_251
   Rhea 25160, 25161; KEGG R00667; MetaNetX MNXR102220

10. Pyrroline-5-carboxylate reductase, EC 1.5.1.2
   1-Pyrroline-5-carboxylate + 2 H+ + NADPH => NADP+ + L-Proline  (cytosol)
   Genes: contig00001_273 or contig00002_155 or contig00003_437 or contig00017_52
   Rhea 14109, 14110; KEGG R01251; MetaNetX MNXR102302

11. Ornithine cyclodeaminase, EC 4.3.1.12
   Ornithine <=> Ammonium + L-Proline  (cytosol)
   Genes: contig00036_28
   Rhea 24368, 24369; KEGG R00671; MetaNetX MNXR102218

12. Proline oxidase  L proline  NAD, EC 1.5.1.2, 1.5.99.8
   NAD+ + L-Proline => 1-Pyrroline-5-carboxylate + 2 H+ + NADH  (cytosol)
   Genes: contig00013_75
   Rhea 14105, 14106; KEGG R01248; MetaNetX MNXR102303

13. Pyrroline-5-carboxylate reductase(nadh), EC 1.5.1.2, 1.5.99.8
   1-Pyrroline-5-carboxylate + 2 H+ + NADH => NAD+ + L-Proline  (cytosol)
   Genes: contig00001_273
   Rhea 14105, 14106; KEGG R01248; MetaNetX MNXR102303

14. Adenosylmethionine decarboxylase, EC 4.1.1.50
   S-Adenosyl-L-methionine + H+ => S-Adenosylmethioninamine + CO2  (cytosol)
   Genes: contig00002_388
   Rhea 15981, 15982; KEGG R00178; MetaNetX MNXR95455

15. Spermidine synthase, EC 2.5.1.16
   S-Adenosylmethioninamine + Putrescine => 5-Methylthioadenosine + H+ + Spermidine  (cytosol)
   Genes: contig00012_8
   Rhea 12721, 12722; KEGG R01920; MetaNetX MNXR95860

16. Methylthioadenosine nucleosidase, EC 3.2.2.16, 3.2.2.9
   5-Methylthioadenosine + H2O => 5-Methylthio-D-ribose + Adenine  (cytosol)
   Genes: contig00001_397 or contig00002_196
   Rhea 13617, 13618; KEGG R01401; MetaNetX MNXR101744

17. 5-methylthioribose kinase, EC 2.7.1.100
   5-Methylthio-D-ribose + ATP => 5-Methylthio-5-deoxy-D-ribose 1-phosphate + ADP + H+  (cytosol)
   Genes: contig00003_322
   Rhea 22312, 22313; KEGG R04143; MetaNetX MNXR101760

18. 5-methylthioribose-1-phosphate isomerase, EC 5.3.1.23
   5-Methylthio-5-deoxy-D-ribose 1-phosphate <=> 5-Methylthio-5-deoxy-D-ribulose 1-phosphate  (cytosol)
   Genes: contig00003_321 or contig00009_44
   Rhea 19989, 19990; KEGG R04420; MetaNetX MNXR101759

19. 5-Methylthio-5-deoxy-D-ribulose 1-phosphate dehydratase, EC 4.2.1.109
   5-Methylthio-5-deoxy-D-ribulose 1-phosphate => 2,3-diketo-5-methylthio-1-phosphopentane + H2O  (cytosol)
   Genes: contig00003_327
   Rhea 15549, 15550; KEGG R07392; MetaNetX MNXR125830

20. Aminopeptidase (pro-gly)
   H2O + L-Prolinylglycine => Glycine + L-Proline  (cytosol)
   Genes: contig00001_768 or contig00032_27
   Rhea 28799, 28800; MetaNetX MNXR95829

21. Argininosuccinate synthase, EC 6.3.4.5
   L-Aspartate + ATP + L-Citrulline => AMP + N(omega)-(L-Arginino)succinate + H+ + Diphosphate  (cytosol)
   Genes: contig00002_435
   Rhea 10932, 10933; KEGG R01954; MetaNetX MNXR138060

22. Argininosuccinate lyase, EC 4.3.2.1
   N(omega)-(L-Arginino)succinate <=> L-Arginine + Fumarate  (cytosol)
   Genes: contig00002_434 or contig00007_154
   Rhea 24020, 24021; KEGG R01086; MetaNetX MNXR138059

23. Arginine decarboxylase, EC 4.1.1.19
   L-Arginine + H+ => Agmatine + CO2  (cytosol)
   Genes: contig00003_248
   Rhea 17641, 17642; KEGG R00566; MetaNetX MNXR95940

24. Agmatinase, EC 3.5.3.11
   Agmatine + H2O => Putrescine + Urea  (cytosol)
   Genes: contig00012_7
   Rhea 13929, 13930; KEGG R01157; MetaNetX MNXR95554

25. Putrescine Transaminase, EC 2.6.1.29, 2.6.1.82
   2-Oxoglutarate + Putrescine => 4-Aminobutanal + L-Glutamate  (cytosol)
   Genes: contig00001_821 or contig00024_36
   Rhea 23816, 23817; KEGG R01155; MetaNetX MNXR103337

26. Aminobutyraldehyde dehydrogenase, EC 1.2.1.-, 1.2.1.19, 1.2.1.3
   4-Aminobutanal + H2O + NAD+ => 4-Aminobutanoate + 2 H+ + NADH  (cytosol)
   Genes: contig00007_149
   Rhea 19105, 19106; KEGG R02549; MetaNetX MNXR95191

27. 4-aminobutyrate transaminase, EC 2.6.1.19
   4-Aminobutanoate + 2-Oxoglutarate => L-Glutamate + Succinic semialdehyde  (cytosol)
   Genes: contig00001_821 or contig00001_951 or contig00009_21
   Rhea 23352, 23353; KEGG R01648; MetaNetX MNXR95186

28. Succinate-semialdehyde dehydrogenase (NAD), EC 1.2.1.16, 1.2.1.24
   H2O + NAD+ + Succinic semialdehyde => 2 H+ + NADH + Succinate  (cytosol)
   Genes: contig00001_956 or contig00009_23
   Rhea 13217, 13218; KEGG R00713; MetaNetX MNXR104540

29. Succinate-semialdehyde dehydrogenase (NADP), EC 1.2.1.16, 1.2.1.79
   H2O + NADP+ + Succinic semialdehyde => 2 H+ + NADPH + Succinate  (cytosol)
   Genes: contig00001_956 or contig00009_23
   Rhea 13213, 13214; KEGG R00714; MetaNetX MNXR104541

30. Carbamoyl-phosphate synthase (glutamine-hydrolysing), EC 6.3.5.5
   2 ATP + L-Glutamine + H2O + Bicarbonate => 2 ADP + Carbamoyl phosphate + L-Glutamate + 2 H+ + Phosphate  (cytosol)
   Genes: contig00003_173 and contig00003_174
   Rhea 18633, 18634; KEGG R00575; MetaNetX MNXR96485